Purine catabolism in Staphylococcus aureus subsp aureus CIGC348
Subsystem of AGORA2 Staphylococcus aureus subsp aureus CIGC348, a genome-scale metabolic model of Staphylococcus aureus subsp aureus CIGC348, version 2.01. It holds 10 reactions and 9 genes.

- 5-amino-1-(5-phospho-D-ribosyl)imidazole-4-carboxylate + H+ → 5-amino-1-(5-phospho-D-ribosyl)imidazole + CO2 in the cytosol. 5aizc decarboxylase (EC 4.1.1.21), encoded by (DH48_RS12615 and DH48_RS12620) or DH48_RS12620 or DH48_RS12615. MetaNetX MNXR81638.
- Adenosine + H2O → Adenine + D-ribose in the cytosol. adenosine hydrolase (EC 3.2.2.8), encoded by DH48_RS08210. MetaNetX MNXR68287.
- 2-deoxyadenosine + phosphate ⇌ 2-Deoxy-D-ribose 1-phosphate + Adenine in the cytosol. Purine-Nucleoside Phosphorylase (Deoxyadenosine) (EC 2.4.2.1), encoded by DH48_RS07705 or DH48_RS17845. Rhea 27745; KEGG R02557; MetaNetX MNXR103344.
- Deoxyguanosine + phosphate ⇌ 2-Deoxy-D-ribose 1-phosphate + Guanine in the cytosol. Purine-Nucleoside Phosphorylase (Deoxyguanosine) (EC 2.4.2.1, 2.4.2.4), encoded by DH48_RS17845 or DH48_RS07705. Rhea 27741; KEGG R01969; MetaNetX MNXR103346.
- Deoxyinosine + phosphate ⇌ 2-Deoxy-D-ribose 1-phosphate + Hypoxanthine in the cytosol. Purine-Nucleoside Phosphorylase (Deoxyinosine) (EC 2.4.2.1, 2.4.2.4), encoded by DH48_RS17845 or DH48_RS07705. Rhea 27753; KEGG R02748; MetaNetX MNXR103348.
- Inosine + phosphate ⇌ Hypoxanthine + alpha-D-Ribose 1-phosphate in the cytosol. Purine-Nucleoside Phosphorylase (Inosine) (EC 2.4.2.1, 2.4.2.15), encoded by DH48_RS17845 or DH48_RS07705. Rhea 27649; KEGG R01863; MetaNetX MNXR103347.
- Guanosine + phosphate ⇌ Guanine + alpha-D-Ribose 1-phosphate in the cytosol. Purine-Nucleoside Phosphorylase (Guanosine) (EC 2.4.2.1, 2.4.2.15), encoded by DH48_RS07705 or DH48_RS17845. Rhea 13236; KEGG R02147; MetaNetX MNXR103345.
- H2O + IMP → Inosine + phosphate in the cytosol. 5-Nucleotidase (IMP) (EC 3.1.3.5, 3.1.3.99), encoded by DH48_RS07190. Rhea 27721; KEGG R01126; MetaNetX MNXR102030.
- 5-Phospho-alpha-D-ribose 1-diphosphate + Xanthine → Diphosphate + Xanthosine 5-phosphate in the cytosol. xanthine phosphoribosyltransferase (EC 2.4.2.22, 2.4.2.8), encoded by 931458.3.986.peg. KEGG R02142; MetaNetX MNXR105243.
- Diphosphate + Xanthosine 5-phosphate ⇌ 5-Phospho-alpha-D-ribose 1-diphosphate + Xanthine in the cytosol. Xanthine phosphoribosyltransferase, reversible (EC 2.4.2.22, 2.4.2.8), encoded by DH48_RS09735 or DH48_RS09215. MetaNetX MNXR70076.